ModelinRefCondition_pqh2_p (SystemsBioinformatics/cbmpy): Fructose and mannose metabolism
Organism: an organism or community that the file does not name
3 reactions.
The model file names no subsystems; reactions are grouped by the subsystem or pathway that their identifiers have in BiGG, VMH, KEGG or MetaCyc, so a group may be only a fragment of its pathway.

1. GDP-L-fucose synthase (GFUCS), EC 1.1.1.271
   H+ + Nicotinamide adenine dinucleotide phosphate - reduced + GDP-4-dehydro-6-deoxy-D-mannose => Nicotinamide adenine dinucleotide phosphate + GDP-L-fucose  (cytosol)

2. D-Fructose 1-phosphate D-glyceraldehyde-3-phosphate-lyase (FBA2), EC 4.1.2.13
   D-Fructose 1-phosphate <=> D-Glyceraldehyde + Dihydroxyacetone phosphate  (cytosol)

3. mannose-1-phosphate guanylyltransferase (MAN1PT), EC 2.7.7.13
   H+ + GTP + D-Mannose 1-phosphate => Diphosphate + GDP-D-mannose  (cytosol)